Cardiolipin Biosynthesis CL(i-13:0/14:0/23:0/23:0) (SMP0310571, PW316228)

Organism: Mus musculus
Category: Metabolite Pathway / Metabolic
Propagated by homology from PW233176

Summary:
Cardiolipin (CL) is an important component of the inner mitochondrial membrane where it constitutes about 20% of the total lipid composition. It is essential for the optimal function of numerous enzymes that are involved in mitochondrial energy metabolism (Wikipedia). Cardiolipin biosynthesis occurs mainly in the mitochondria, but there also exists an alternative synthesis route for CDP-diacylglycerol that takes place in the endoplasmic reticulum. This second route may supplement this pathway. All membrane-localized enzymes are coloured dark green in the image. First, dihydroxyacetone phosphate (or glycerone phosphate) from glycolysis is used by the cytosolic enzyme glycerol-3-phosphate dehydrogenase [NAD(+)] to synthesize sn-glycerol 3-phosphate. Second, the mitochondrial outer membrane enzyme glycerol-3-phosphate acyltransferase esterifies an acyl-group to the sn-1 position of sn-glycerol 3-phosphate to form 1-acyl-sn-glycerol 3-phosphate (lysophosphatidic acid or LPA). Third, the enzyme 1-acyl-sn-glycerol-3-phosphate acyltransferase converts LPA into phosphatidic acid (PA or 1,2-diacyl-sn-glycerol 3-phosphate) by esterifying an acyl-group to the sn-2 position of the glycerol backbone. PA is then transferred to the inner mitochondrial membrane to continue cardiolipin synthesis. Fourth, magnesium-dependent phosphatidate cytidylyltransferase catalyzes the conversion of PA into CDP-diacylglycerol. Fifth, CDP-diacylglycerol--glycerol-3-phosphate 3-phosphatidyltransferase synthesizes phosphatidylglycerophosphate (PGP). Sixth, phosphatidylglycerophosphatase and protein-tyrosine phosphatase dephosphorylates PGP to form phosphatidylglycerol (PG). Last, cardiolipin synthase catalyzes the synthesis of cardiolipin by transferring a phosphatidyl group from a second CDP-diacylglycerol to PG. It requires a divalent metal cation cofactor.

Reactions among these elements:
1. Dihydroxyacetone phosphate + NADH => Glycerol 3-phosphate + NAD; catalyst: Glycerol-3-phosphate dehydrogenase [NAD(+)], cytoplasmic (Gpd1)
2. Isotridecanoyl-CoA + Glycerol 3-phosphate => Coenzyme A + LysoPA(i-13:0/0:0); catalyst: Glycerol-3-phosphate acyltransferase

Proteins:
Glycerol-3-phosphate dehydrogenase [NAD(+)], cytoplasmic (Gpd1, P13707); Glycerol-3-phosphate dehydrogenase [NAD(+)], cytoplasmic (Gpd1, Q5DTS5); 1-Acyl-sn-glycerol-3-phosphate acyltransferase epsilon (Agpat5, Q9D1E8); 1-acyl-sn-glycerol-3-phosphate acyltransferase epsilon (Agpat5, Q8CGN6); Phosphatidate cytidylyltransferase 2 (Cds2, Q99L43); Phosphatidate cytidylyltransferase 2 (Cds2, Q6NSU1); CDP-diacylglycerol--glycerol-3-phosphate 3-phosphatidyltransferase, mitochondrial (Pgs1, Q8BHF7); CDP-diacylglycerol--glycerol-3-phosphate 3-phosphatidyltransferase, mitochondrial (Pgs1, Q8R4R7); Phosphatidylglycerophosphatase and protein-tyrosine phosphatase 1 (Ptpmt1, Q66GT5); Phosphatidylglycerophosphatase and protein-tyrosine phosphatase 1 (Ptpmt1, Q9D622); Glycerol-3-phosphate acyltransferase; Cardiolipin synthase

Genes in the diagram:
Gpam, Crls1

Metabolites:
Coenzyme A; Cytidine monophosphate; Cytidine triphosphate; Dihydroxyacetone phosphate; Glycerol 3-phosphate; Hydrogen Ion; Isotridecanoyl-CoA; LysoPA(i-13:0/0:0); NAD; NADH; PG(16:0/16:0); Phosphate; Pyrophosphate; Tetradecanoyl-CoA ; Water

References:
PMID 3027100, PMID 3755721, PMID 3015943, PMID 1721057, PMID 16682971, PMID 16141072